A KEGG organism pathway
Organism: Xanthomonas citri pv. citri UI7 (Prokaryotes > Bacteria > other Gammaproteobacteria > Xanthomonas)
Genes are placed on KEGG's reference pathway by orthology. The organism may not use every step.

[Genes]
  J159_03024: transcription-repair coupling factor [K03723; EC 5.6.2.4]
  J159_01320: Excinuclease ATPase subunit [K03701]
  J159_01386: Excinuclease ABC subunit A [K03701]
  J159_02793: Excinuclease ABC subunit B [K03702]
  J159_02240: Excinuclease ABC subunit C [K03703]
  J159_04278: ATP-dependent DNA helicase UvrD [K03657; EC 5.6.2.4]
  J159_04238: DNA polymerase I [K02335; EC 2.7.7.7]
  J159_01777: DNA ligase, NAD-dependent [K01972; EC 6.5.1.2]

Name of this pathway: Nucleotide excision repair - Xanthomonas citri pv. citri UI7
KEGG pathway xcu03420
Class: Genetic Information Processing > Replication and repair
